Fatty acid biosynthesis in Clostridium perfringens str 13
Subsystem of AGORA2 Clostridium perfringens str 13, a genome-scale metabolic model of Clostridium perfringens str 13, version 2.01. It holds 3 reactions and 1 gene.

1. 3-Hydroxy-OPC4-CoA :NAD+ Oxidoreductase (HOPC4OR)
   3-Hydroxy-OPC4-CoA + NAD+ <-> 3-Oxo-OPC4-CoA + H+ + NADH  (cytosol)
   Genes: CPE_RS11915

2. 3-Hydroxy-OPC6-CoA:NAD+ Oxidoreductase (HOPC6OR)
   3-Hydroxy-OPC6-CoA + NAD+ <-> 3-Oxo-OPC6-CoA + H+ + NADH  (cytosol)
   Genes: CPE_RS11915

3. 3-Hydroxy-OPC8-CoA:NAD+ Oxidoreductase (HOPC8OR)
   3-Hydroxy-OPC8-CoA + NAD+ <-> 3-Oxo-OPC8-CoA + H+ + NADH  (cytosol)
   Genes: CPE_RS11915